A KEGG organism pathway
Organism: Janthinobacterium sp. Marseille (Prokaryotes > Bacteria > Betaproteobacteria > Janthinobacterium)
Projected from a reference pathway through KEGG orthologs, so not all of it need apply to this organism.
Only part of this genome's gene assignments is listed here.

Reaction sequence 1
Step 1: Sulfate => Adenylyl sulfate. ATP + Sulfate <=> Diphosphate + Adenylyl sulfate (R00529, EC 2.7.7.4). Catalysed by sulfate adenylyltransferase subunit 1: cysN (mma_2456); sulfate adenylyltransferase subunit 2: cysD (mma_2455).
Step 2: Adenylyl sulfate => 3'-Phosphoadenylyl sulfate. ATP + Adenylyl sulfate <=> ADP + 3'-Phosphoadenylyl sulfate (R00509, EC 2.7.1.25). Catalysed by adenylylsulfate kinase: cysC (mma_0523).
Step 3: 3'-Phosphoadenylyl sulfate => Sulfite. Thioredoxin + 3'-Phosphoadenylyl sulfate <=> Thioredoxin disulfide + Sulfite + Adenosine 3',5'-bisphosphate (R02021, EC 1.8.4.8). Catalysed by phosphoadenosine phosphosulfate reductase: cysH (mma_2454).
Step 4: Sulfite => Hydrogen sulfide. Hydrogen sulfide + 3 NADP+ + 3 H2O <=> Sulfite + 3 NADPH + 3 H+ (R00858, EC 1.8.1.2). Catalysed by sulfite reductase (NADPH) flavoprotein alpha-component: mma_3617; sulfite reductase (NADPH) hemoprotein beta-component: cysI (mma_2452).

Further reactions
* Thiosulfate => Sulfate. Thiosulfate + 5 H2O + 8 Ferricytochrome c <=> 2 Sulfate + 8 Ferrocytochrome c + 10 H+ (R10151). Catalysed by L-cysteine S-thiosulfotransferase: soxA (mma_0451); L-cysteine S-thiosulfotransferase: mma_0452; S-sulfosulfanyl-L-cysteine sulfohydrolase: soxB (mma_0453); sulfane dehydrogenase subunit SoxC: soxC (mma_0446); sulfur-oxidizing protein SoxY: mma_0449; sulfur-oxidizing protein SoxZ: soxZ (mma_0450); S-disulfanyl-L-cysteine oxidoreductase SoxD: mma_0447.

Name of this pathway: Sulfur cycle - Janthinobacterium sp. Marseille
KEGG pathway mms01320
Class: Pathway map

Modules complete in this genome
* Assimilatory sulfate reduction, sulfate => H2S (M00176)
* Sulfur oxidation, SOX system, thiosulfate => sulfate (M00595)
